siroheme biosynthesis in an organism or community that the file does not name
Subsystem of Generated from BioCyc Pathway/Genome Database (SystemsBioinformatics/pub-data), a genome-scale metabolic model of an organism or community that the file does not name. It holds 4 reactions and 1 gene.
The model file names no subsystems; reactions are grouped by the subsystem or pathway that their identifiers have in BiGG, VMH, KEGG or MetaCyc, so a group may be only a fragment of its pathway.

1. S-adenosyl-L-methionine:uroporphyrinogen-III C-methyltransferase (UROPORIIIMETHYLTRANSA-RXN)
   uroporphyrinogen-III + S-adenosyl-L-methionine -> precorrin-1 + S-adenosyl-L-homocysteine + H+  (CCO-CYTOSOL)
   Genes: BP1055
   Note: BIOCYC: UROPORIIIMETHYLTRANSA-RXN

2. S-adenosyl-L-methionine:precorrin-1 C-methyltransferase (RXN-8675)
   precorrin-1 + S-adenosyl-L-methionine -> precorrin-2 + S-adenosyl-L-homocysteine  (CCO-CYTOSOL)
   Genes: BP1055
   Note: BIOCYC: RXN-8675

3. S-Adenosyl-L-methionine:uroporphyrin-III C-methyltransferase (DIMETHUROPORDEHYDROG-RXN), EC 1.3.1.76
   precorrin-2 + NAD+ -> sirohydrochlorin + NADH + 2 H+  (CCO-CYTOSOL)
   Genes: BP1055
   Note: BIOCYC: DIMETHUROPORDEHYDROG-RXN

4. S-Adenosyl-L-methionine:uroporphyrin-III C-methyltransferase (SIROHEME-FERROCHELAT-RXN), EC 4.99.1.4
   sirohydrochlorin + Fe2+ -> siroheme + 2 H+  (CCO-CYTOSOL)
   Genes: BP1055
   Note: BIOCYC: SIROHEME-FERROCHELAT-RXN